One subsystem of Path2Models BMID000000141939, a genome-scale metabolic model of Actinosynnema mirum (strain ATCC 29888 / DSM 43827 / NBRC 14064 / IMRU 3971): 19 reactions and 31 genes.
The model assigns no subsystems; reactions are grouped by the KEGG pathway of their KEGG reaction, so a group may be only a fragment of its pathway. Arrows are two-way because the pipeline did not curate directions.

1. ATP:D-glucose 6-phosphotransferase, EC 2.7.1.1, 2.7.1.2
   H(+) + beta-D-glucose 6-phosphate(2-) + ADP ⇌ ATP + D-glucopyranose  (intracellular)
   Genes: Amir_1389 or Amir_6923 or Amir_7000

2. 1D-myo-inositol-3-phosphate lyase (isomerizing), EC 5.5.1.4
   beta-D-glucose 6-phosphate(2-) ⇌ 1D-myo-inositol 3-phosphate(2-)  (intracellular)
   Genes: Amir_7031 or MetaCyc_GH7R_7107_MONOMER

3. 1D-myo-Inositol 3-phosphate phosphohydrolase, EC 3.1.3.25
   H2O + 1D-myo-inositol 3-phosphate(2-) ⇌ myo-inositol + phosphate  (intracellular)
   Genes: Amir_1511 or Amir_3024 or Amir_4219 or Amir_6491 or Amir_6685 or MetaCyc_GH7R_4269_MONOMER or MetaCyc_GH7R_6558_MONOMER or MetaCyc_GH7R_6756_MONOMER or MetaCyc_GH7R_1548_MONOMER or MetaCyc_GH7R_3071_MONOMER

4. myo-Inositol:NAD+ 2-oxidoreductase, EC 1.1.1.18
   H(+) + NADH(2-) + 2,4,6/3,5-pentahydroxycyclohexanone ⇌ myo-inositol + NAD(+)  (intracellular)
   Genes: Amir_6853

5. dTDP-6-deoxy-L-talose:NADP+ 4-oxidoreductase, EC 1.1.1.133, 1.1.1.134
   H(+) + dTDP-4-dehydro-6-deoxy-L-mannose(2-) + NADPH ⇌ NADP(+) + dTDP-6-deoxy-beta-L-mannose  (intracellular)
   Genes: Amir_1998 or Amir_6346 or MetaCyc_GH7R_2039_MONOMER or MetaCyc_GH7R_6412_MONOMER

6. R05516
   dTDP-6-deoxy-beta-L-mannose ⇌ dTDP-L-dihydrostreptose(2-)  (intracellular)

7. dTDP-L-dihydrostreptose:streptidine-6-phosphate dihydrostreptosyltransferase, EC 2.4.2.27
   H(+) + dTDP + O-(1->4)-alpha-L-dihydrostreptosylstreptidine 6-phosphate zwitterion ⇌ streptidine 6-phosphate + dTDP-L-dihydrostreptose(2-)  (intracellular)

8. R05547
   1D-3-amino-1-guanidino-1,3-dideoxy-scyllo-inositol 6-phosphate + L-argininium(1+) ⇌ L-ornithinium(1+) + streptidine 6-phosphate  (intracellular)
   Genes: MetaCyc_GH7R_2066_MONOMER

9. L-Arginine:1-amino-1-deoxy-scyllo-inositol-4-phosphate amindinotransferase, EC 2.1.4.2
   L-ornithinium(1+) + 1-guanidino-1-deoxy-scyllo-inositol 4-phosphate(1-) ⇌ 1-ammonio-1-deoxy-scyllo-inositol 4-phosphate(1-) + L-argininium(1+)  (intracellular)
   Genes: MetaCyc_GH7R_2066_MONOMER

10. ATP:1-amino-1-deoxy-scyllo-inositol 4-phosphotransferase, EC 2.7.1.65
   H(+) + 1-ammonio-1-deoxy-scyllo-inositol 4-phosphate(1-) + ADP ⇌ 1-ammonio-1-deoxy-scyllo-inositol + ATP  (intracellular)

11. dTDP-4-dehydro-6-deoxy-D-glucose 3,5-epimerase, EC 5.1.3.13
   dTDP-4-dehydro-6-deoxy-L-mannose(2-) ⇌ dTDP-4-dehydro-6-deoxy-alpha-D-glucose  (intracellular)
   Genes: Amir_1732 or Amir_6280 or MetaCyc_GH7R_1773_MONOMER or MetaCyc_GH7R_6346_MONOMER

12. dTDPglucose 4,6-hydro-lyase, EC 4.2.1.46
   H2O + dTDP-4-dehydro-6-deoxy-alpha-D-glucose ⇌ dTDP-alpha-D-glucose  (intracellular)
   Genes: Amir_2816 or Amir_6347 or MetaCyc_GH7R_6413_MONOMER

13. dTTP:alpha-D-glucose-1-phosphate thymidylyltransferase, EC 2.7.7.24, 2.7.7.33
   H(+) + diphosphate(3-) + dTDP-alpha-D-glucose ⇌ H(+) + dTTP(3-) + alpha-D-glucose 1-phosphate(2-)  (intracellular)
   Genes: Amir_6654 or MetaCyc_GH7R_6725_MONOMER

14. ATP:1D-1-guanidino-3-amino-1,3-dideoxy-scyllo-inositol 6-phosphotransferase, EC 2.7.1.-
   H(+) + 1D-3-amino-1-guanidino-1,3-dideoxy-scyllo-inositol 6-phosphate + ADP ⇌ ATP + 1D-3-ammmonio-1-guanidiniumyl-1,3-dideoxy-scyllo-inositol(2+)  (intracellular)

15. 1D-1-Guanidino-3-amino-1,3-dideoxy-scyllo-inositol:pyruvate aminotransferase, EC 2.6.1.56
   pyruvate + 1D-3-ammmonio-1-guanidiniumyl-1,3-dideoxy-scyllo-inositol(2+) ⇌ L-alanine zwitterion + 1D-1-guanidiniumyl-1-deoxy-3-dehydro-scyllo-inositol(1+)  (intracellular)

16. R08843
   2 H(+) + 1D-1-guanidiniumyl-1-deoxy-3-dehydro-scyllo-inositol(1+) ⇌ 1-guanidiniumyl-1-deoxy-scyllo-inositol(1+)  (intracellular)

17. 1-Guanidino-1-deoxy-scyllo-inositol-4-phosphate 4-phosphohydrolase, EC 3.1.3.40
   H2O + 1-guanidino-1-deoxy-scyllo-inositol 4-phosphate(1-) ⇌ 1-guanidiniumyl-1-deoxy-scyllo-inositol(1+) + phosphate  (intracellular)

18. ATP:streptomycin 6-phosphotransferase, EC 2.7.1.72
   H(+) + streptomycin 6-phosphate(1+) + ADP ⇌ streptomycin(3+) + ATP  (intracellular)
   Genes: MetaCyc_GH7R_823_MONOMER

19. Streptomycin-6-phosphate phosphohydrolase, EC 3.1.3.39
   H2O + streptomycin 6-phosphate(1+) ⇌ streptomycin(3+) + phosphate  (intracellular)

Subsystem: Streptomycin biosynthesis